SRR9205716.asm1 (Gibbons-Lab/2021_microbiome_course_data): Valine, leucine and isoleucine degradation
Organism: an organism or community that the file does not name
8 reactions and 9 genes.
The model file names no subsystems; reactions are grouped by the subsystem or pathway that their identifiers have in BiGG, VMH, KEGG or MetaCyc, so a group may be only a fragment of its pathway.

1. 2 Methylprop 2 enoyl CoA  2 Methylbut 2 enoyl CoA, EC 4.2.1.17
   Trans-2-Methylbut-2-enoyl-CoA + H2O => (S)-3-Hydroxy-2-methylbutyryl-CoA  (cytosol)
   Genes: k141_77_39

2. 3 hydroxyacyl CoA dehydrogenase  2 Methylacetoacetyl CoA, EC 1.1.1.178, 1.1.1.35
   (S)-3-Hydroxy-2-methylbutyryl-CoA + NAD+ <=> 2-Methyl-3-acetoacetyl-CoA + H+ + NADH  (cytosol)
   Genes: k141_99_17

3. 2-Methylacetyl-CoA thiolase, EC 2.3.1.16, 2.3.1.9
   2-Methyl-3-acetoacetyl-CoA + CoA => Acetyl-CoA + Propanoyl-CoA  (cytosol)

4. Methylcrotonoyl-CoA carboxylase, EC 6.4.1.4
   3-Methylbut-2-enoyl-CoA + ATP + Bicarbonate => 3-Methylglutaconyl-CoA + ADP + H+ + Phosphate  (cytosol)
   Genes: (k141_111_6 and k141_53_104) or (k141_111_6 and k141_94_53)

5. Methylglutaconyl-CoA hydratase, EC 4.2.1.18
   3-Methylglutaconyl-CoA + H2O <=> Hydroxymethylglutaryl CoA  (cytosol)

6. 2-oxoisovalerate dehydrogenase (acylating; 4-methyl-2-oxopentaoate), EC 1.2.1.25
   4-Methyl-2-oxopentanoate + CoA + NAD+ <=> CO2 + Isovaleryl-CoA + NADH  (cytosol)
   Genes: (k141_22_57 and k141_25_31) or (k141_25_31 and k141_25_32) or (k141_25_31 and k141_35_97) or (k141_22_57 and k141_25_31 and k141_25_32) or (k141_25_31 and k141_25_32 and k141_35_97)

7. 2-oxoisovalerate dehydrogenase (acylating; 3-methyl-2-oxobutanoate), EC 1.2.1.25
   3-Methyl-2-oxobutanoate + CoA + NAD+ => CO2 + Isobutyryl-CoA + NADH  (cytosol)
   Genes: (k141_22_57 and k141_25_31) or (k141_25_31 and k141_25_32) or (k141_25_31 and k141_35_97) or (k141_22_57 and k141_25_31 and k141_25_32) or (k141_25_31 and k141_25_32 and k141_35_97)

8. 2-oxoisovalerate dehydrogenase (acylating; 3-methyl-2-oxopentanoate), EC 1.2.1.25
   (S)-3-Methyl-2-oxopentanoate + CoA + NAD+ => 2-Methylbutanoyl-CoA + CO2 + NADH  (cytosol)
   Genes: (k141_22_57 and k141_25_31) or (k141_25_31 and k141_25_32) or (k141_25_31 and k141_35_97) or (k141_22_57 and k141_25_31 and k141_25_32) or (k141_25_31 and k141_25_32 and k141_35_97)

Genes: k141_77_39, k141_99_17, k141_111_6, k141_53_104, k141_94_53, k141_22_57, k141_25_31, k141_25_32, k141_35_97